Pathway: Polyketide sugar unit biosynthesis - Streptococcus pneumoniae Hungary19A 6 (serotype 19A)
KEGG pathway spv00523
Organism: Streptococcus pneumoniae Hungary19A 6 (serotype 19A) (Prokaryotes > Bacteria > Bacilli > Streptococcus)
Genes are placed on KEGG's reference pathway by orthology. The organism may not use every step.
Class: Metabolism > Metabolism of terpenoids and polyketides

dTDP-L-Rha biosynthesis, Glc-1P => dTDP-L-Rha (module M00793, complete in this genome):
1. D-Glucose 1-phosphate => dTDP-glucose. dTTP + D-Glucose 1-phosphate <=> Diphosphate + dTDP-glucose (R02328, EC 2.7.7.24). Catalysed by glucose-1-phosphate thymidylyltransferase: rfbA (SPH_0466).
2. dTDP-glucose => dTDP-4-oxo-6-deoxy-D-glucose. dTDP-glucose <=> dTDP-4-oxo-6-deoxy-D-glucose + H2O (R06513, EC 4.2.1.46). Catalysed by dTDP-glucose 4,6-dehydratase: rfbB (SPH_0468).
3. dTDP-4-oxo-6-deoxy-D-glucose <=> dTDP-4-dehydro-beta-L-rhamnose (R06514, EC 5.1.3.13). Catalysed by dTDP-4-dehydrorhamnose 3,5-epimerase: SPH_0467.
4. dTDP-4-dehydro-beta-L-rhamnose => dTDP-L-rhamnose. dTDP-L-rhamnose + NADP+ <=> dTDP-4-dehydro-beta-L-rhamnose + NADPH + H+ (R02777, EC 1.1.1.133). Catalysed by dTDP-4-dehydrorhamnose reductase: rfbD (SPH_0469).

Modules complete in this genome:
dTDP-L-Rha biosynthesis, Glc-1P => dTDP-L-Rha (M00793)
